Nicotinate and nicotinamide metabolism - Mycoplasmoides genitalium M6320
KEGG pathway mgx00760
Organism: Mycoplasmoides genitalium M6320 (Prokaryotes > Bacteria > Mycoplasmatota > Mycoplasmoides)
Projected from a reference pathway through KEGG orthologs, so not all of it need apply to this organism.
Class: Metabolism > Metabolism of cofactors and vitamins

[Reactions]
Nicotinate D-ribonucleotide <=> Deamino-NAD+. ATP + Nicotinate D-ribonucleotide <=> Diphosphate + Deamino-NAD+ (R03005, EC 2.7.7.18). Catalysed by nicotinate-nucleotide adenylyltransferase: nadD (CM1_01425).
Deamino-NAD+ => NAD+. ATP + Deamino-NAD+ + Ammonia <=> AMP + Diphosphate + NAD+ (R00189, EC 6.3.1.5). Catalysed by NAD+ synthase: CM1_02330.
Nicotinate D-ribonucleoside <=> Nicotinate. Nicotinate D-ribonucleoside + Orthophosphate <=> Nicotinate + alpha-D-Ribose 1-phosphate + H+ (R02295, EC 2.4.2.1). Catalysed by purine-nucleoside phosphorylase: CM1_00245.
Nicotinamide D-ribonucleotide <=> NAD+. ATP + Nicotinamide D-ribonucleotide <=> Diphosphate + NAD+ (R00137, EC 2.7.7.18). Catalysed by nicotinate-nucleotide adenylyltransferase: nadD.
NAD+ => NADP+. ATP + NAD+ <=> ADP + NADP+ (R00104, EC 2.7.1.23). Catalysed by NAD+ kinase: ppnK (CM1_00725).
Nicotinamide D-ribonucleotide => Nicotinate D-ribonucleotide. Nicotinamide D-ribonucleotide + H2O <=> Nicotinate D-ribonucleotide + Ammonia (R02322, EC 3.5.1.42). Catalysed by nicotinamide-nucleotide amidase: CM1_00660.
Nicotinamide-beta-riboside <=> Nicotinamide. Nicotinamide-beta-riboside + Orthophosphate <=> Nicotinamide + alpha-D-Ribose 1-phosphate (R02294, EC 2.4.2.1). Catalysed by purine-nucleoside phosphorylase: CM1_00245.
